One subsystem of EMBL GEMs Alistipes shahii WAL 8301, a genome-scale metabolic model of Alistipes shahii WAL 8301: 77 reactions and 57 genes.
The model file names no subsystems; reactions are grouped by the subsystem or pathway that their identifiers have in BiGG, VMH, KEGG or MetaCyc, so a group may be only a fragment of its pathway.

reaction | equation | compartment | EC | gene rule | PMID
4-aminobenzoate synthase | 4-amino-4-deoxychorismate => 4-Aminobenzoate + H+ + Pyruvate | cytosol | 4.1.3.38 | mltG | -
Dihydropteroate synthase | 4-Aminobenzoate + 6-hydroxymethyl-dihydropterin pyrophosphate => Dihydropteroate + Diphosphate | cytosol | 2.5.1.15 | WP_044054651.1 | -
Dihydrofolate synthase | ATP + Dihydropteroate + L-Glutamate => ADP + 7,8-Dihydrofolate + H+ + Phosphate | cytosol | 6.3.2.17 | NQ492_RS08180 | -
Dihydrofolate reductase | 7,8-Dihydrofolate + H+ + NADPH <=> NADP+ + 5,6,7,8-Tetrahydrofolate | cytosol | 1.5.1.3 | NQ492_RS11500 | -
1-deoxy-D-xylulose 5-phosphate synthase | Glyceraldehyde 3-phosphate + H+ + Pyruvate => CO2 + 1-deoxy-D-xylulose 5-phosphate | cytosol | 2.2.1.7 | WP_044054110.1 | -
1-deoxy-D-xylulose reductoisomerase | 1-deoxy-D-xylulose 5-phosphate + H+ + NADPH => 2-C-methyl-D-erythritol 4-phosphate + NADP+ | cytosol | 1.1.1.267 | NQ492_RS13645 | -
2-C-methyl-D-erythritol 4-phosphate cytidylyltransferase | 2-C-methyl-D-erythritol 4-phosphate + CTP + H+ => 4-(cytidine 5'-diphospho)-2-C-methyl-D-erythritol + Diphosphate | cytosol | 2.7.7.60 | ispD | -
4-(cytidine 5'-diphospho)-2-C-methyl-D-erythritol kinase | 4-(cytidine 5'-diphospho)-2-C-methyl-D-erythritol + ATP => 2-phospho-4-(cytidine 5'-diphospho)-2-C-methyl-D-erythritol + ADP + H+ | cytosol | 2.7.1.148 | ispE | -
2-C-methyl-D-erythritol 2,4-cyclodiphosphate synthase | 2-phospho-4-(cytidine 5'-diphospho)-2-C-methyl-D-erythritol => 2-C-methyl-D-erythritol 2,4-cyclodiphosphate + CMP | cytosol | 4.6.1.12 | ispF | -
Pyridoxine 5'-phosphate synthase | 1-deoxy-D-xylulose 5-phosphate + NAD+ + O-Phospho-4-hydroxy-L-threonine => CO2 + H+ + 2 H2O + NADH + Pyridoxine 5'-phosphate + Phosphate | cytosol | - | - | -
Pyridoxine 5-phosphate phosphatase | H2O + Pyridoxine 5'-phosphate => Phosphate + Pyridoxine | cytosol | 3.1.3.74 | NQ492_RS03730 or WP_083810222.1 | -
Aspartate 1-decarboxylase | L-Aspartate + H+ => Beta-Alanine + CO2 | cytosol | 4.1.1.15 | panD | -
Pantothenate synthase | Beta-Alanine + ATP + (R)-Pantoate => AMP + H+ + (R)-Pantothenate + Diphosphate | cytosol | 6.3.2.1 | panC | -
Pantothenate kinase | ATP + (R)-Pantothenate => D-4'-Phosphopantothenate + ADP + H+ | cytosol | 2.7.1.33 | udk or NQ492_RS03290 | -
Phosphopantothenate-cysteine ligase | D-4'-Phosphopantothenate + CTP + L-Cysteine => N-((R)-4-Phosphopantothenoyl)-L-cysteine + CMP + H+ + Diphosphate | cytosol | 6.3.2.5 | coaBC | -
Phosphopantothenoylcysteine decarboxylase | N-((R)-4-Phosphopantothenoyl)-L-cysteine + H+ => CO2 + Pantetheine 4'-phosphate | cytosol | 4.1.1.36 | coaBC | -
Pantetheine-phosphate adenylyltransferase | ATP + H+ + Pantetheine 4'-phosphate => Dephospho-CoA + Diphosphate | cytosol | 2.7.7.3 | coaD | -
Dephospho-CoA kinase | ATP + Dephospho-CoA => ADP + CoA + H+ | cytosol | 2.7.1.24 | WP_044054650.1 | -
L-aspartate oxidase | L-Aspartate + O2 => H+ + Hydrogen peroxide + Iminoaspartate | cytosol | 1.4.3.16 | - | -
Quinolinate synthase | Dihydroxyacetone phosphate + Iminoaspartate => 2 H2O + Phosphate + Quinolinate | cytosol | 2.5.1.72 | nadA | -
Nicotinate-nucleotide diphosphorylase (carboxylating) | 2 H+ + 5-Phospho-alpha-D-ribose 1-diphosphate + Quinolinate => CO2 + Nicotinate D-ribonucleotide + Diphosphate | cytosol | 2.4.2.19 | nadC | -
3,4-Dihydroxy-2-butanone-4-phosphate synthase | D-Ribulose 5-phosphate => 3,4-dihydroxy-2-butanone 4-phosphate + Formate + H+ | cytosol | 4.1.99.12 | NQ492_RS15915 | -
Riboflavin synthase | 4-(1-D-Ribitylamino)-5-aminouracil + 3,4-dihydroxy-2-butanone 4-phosphate => 6,7-Dimethyl-8-(1-D-ribityl)lumazine + 2 H2O + Phosphate | cytosol | 2.5.1.78 | ribH | -
Riboflavin synthase | 2 6,7-Dimethyl-8-(1-D-ribityl)lumazine => 4-(1-D-Ribitylamino)-5-aminouracil + Riboflavin | cytosol | 2.5.1.9 | ribH | -
Riboflavin kinase | ATP + Riboflavin => ADP + FMN + H+ | cytosol | 2.7.1.26 | NQ492_RS15095 or WP_015547869.1 | -
FMN adenylyltransferase | ATP + FMN + H+ => FAD + Diphosphate | cytosol | 2.7.7.2 | NQ492_RS15095 or WP_015547869.1 | -
FMN reductase | FMN + H+ + NADH => Reduced FMN + NAD+ | cytosol | 1.5.1.42 | NQ492_RS13990 | -
1-hydroxy-2-methyl-2-(E)-butenyl 4-diphosphate reductase (dmpp) | H+ + 1-hydroxy-2-methyl-2-(E)-butenyl 4-diphosphate + NADH => Dimethylallyl diphosphate + H2O + NAD+ | cytosol | 1.17.1.2 | NQ492_RS08110 or rpsA | -
Dimethylallyltranstransferase | Dimethylallyl diphosphate + Isopentenyl diphosphate => Geranyl diphosphate + Diphosphate | cytosol | 2.5.1.1 | NQ492_RS08580 or NQ492_RS06925 | -
Geranyltranstransferase | Geranyl diphosphate + Isopentenyl diphosphate => Farnesyl diphosphate + Diphosphate | cytosol | 2.5.1.10 | NQ492_RS08580 or NQ492_RS06925 | -
Octaprenyl pyrophosphate synthase | Farnesyl diphosphate + 5 Isopentenyl diphosphate => All-trans-Octaprenyl diphosphate + 5 Diphosphate | cytosol | 2.5.1.90 | NQ492_RS06925 | -
1,4-dihydroxy-2-naphthoate octaprenyltransferase | 1,4-Dihydroxy-2-naphthoate + All-trans-Octaprenyl diphosphate => 2-Demethylmenaquinone 8 + CO2 + H+ + Diphosphate | cytosol | - | menA | -
S-adenosylmethione:2-demethylmenaquinone methyltransferase | 2-Demethylmenaquinone 8 + S-Adenosyl-L-methionine => S-Adenosyl-L-homocysteine + H+ + Menaquinone 8 | cytosol | - | NQ492_RS00255 | -
1,4-dihydroxy-2-naphthoate octaprenyltransferase | 1,4-Dihydroxy-2-naphthoate + H+ + All-trans-Octaprenyl diphosphate => 2-Demethylmenaquinol 8 + CO2 + Diphosphate | cytosol | 2.5.1.74 | menA | -
S-adenosylmethione:2-demthylmenaquinole methyltransferase (menaquinone 8) | 2-Demethylmenaquinol 8 + S-Adenosyl-L-methionine => S-Adenosyl-L-homocysteine + H+ + Menaquinol 8 | cytosol | 2.1.1.163 | ubiE or NQ492_RS00255 | -
Undecaprenyl diphosphate synthase | Farnesyl diphosphate + 8 Isopentenyl diphosphate => 8 Diphosphate + Undecaprenyl diphosphate | cytosol | 2.5.1, 2.5.1.31, 2.5.1. | NQ492_RS04880 | -
Isopentenyl-diphosphate D-isomerase | Isopentenyl diphosphate <=> Dimethylallyl diphosphate | cytosol | 5.3.3.2 | NQ492_RS10540 | -
Erythrose 4-phosphate dehydrogenase | D-Erythrose 4-phosphate + H2O + NAD+ <=> 4-Phospho-D-erythronate + 2 H+ + NADH | cytosol | 1.2.1.72 | gap | -
Erythronate 4-phosphate (4per) dehydrogenase | 4-Phospho-D-erythronate + NAD+ <=> H+ + NADH + 2-Oxo-3-hydroxy-4-phosphobutanoate | cytosol | 1.1.1.290 | NQ492_RS04665 | -
O-Phospho-4-hydroxy-L-threonine:2-oxoglutarate aminotransferase | L-Glutamate + 2-Oxo-3-hydroxy-4-phosphobutanoate <=> 2-Oxoglutarate + O-Phospho-4-hydroxy-L-threonine | cytosol | 2.6.1.52 | serC | -
4-Hydroxy-L-threonine synthase | H2O + O-Phospho-4-hydroxy-L-threonine => 4-Hydroxy-L-threonine + Phosphate | cytosol | 4.2.3.1 | thrC | -
4-Hydroxy-L-threonine kinase | 4-Hydroxy-L-threonine + ATP => ADP + H+ + O-Phospho-4-hydroxy-L-threonine | cytosol | 2.7.1 | NQ492_RS01885 | -
GDP diphosphokinase | ATP + GDP => AMP + H+ + Guanosine 3',5'-bis(diphosphate) | cytosol | 2.7.6.5 | NQ492_RS00045 | -
Guanosine-3',5'-bis(diphosphate) 3'-diphosphatase | H2O + Guanosine 3',5'-bis(diphosphate) => GDP + Diphosphate | cytosol | 3.1.7.2 | NQ492_RS00045 | -
GTP cyclohydrolase I | GTP + H2O => 2-Amino-4-hydroxy-6-(erythro-1,2,3-trihydroxypropyl)dihydropteridine triphosphate + Formate + H+ | cytosol | 3.5.4.16 | folE | -
Dihydroneopterin triphosphate pyrophosphatase | 2-Amino-4-hydroxy-6-(erythro-1,2,3-trihydroxypropyl)dihydropteridine triphosphate + H2O => Dihydroneopterin monophosphate + H+ + Diphosphate | cytosol | 3.6.1.67 | recQ | -
Dihydroneopterin monophosphate dephosphorylase | Dihydroneopterin monophosphate + H2O => Dihydroneopterin + Phosphate | cytosol | 3.6.1.- | recQ or WP_044054593.1 | -
Dihydroneopterin aldolase reversible | Dihydroneopterin <=> 6-hydroxymethyl dihydropterin + Glycolaldehyde | cytosol | 4.1.2.25 | folB | -
6-hydroxymethyl-dihydropterin pyrophosphokinase | 6-hydroxymethyl dihydropterin + ATP => 6-hydroxymethyl-dihydropterin pyrophosphate + AMP + H+ | cytosol | 2.7.6.3 | - | -
GTP cyclohydrolase II (25drapp) | GTP + 3 H2O => 2,5-Diamino-6-(ribosylamino)-4-(3H)-pyrimidinone 5'-phosphate + Formate + 2 H+ + Diphosphate | cytosol | 3.5.4.25 | NQ492_RS15915 | -
Diaminohydroxyphosphoribosylaminopryrimidine deaminase (25drapp) | 2,5-Diamino-6-(ribosylamino)-4-(3H)-pyrimidinone 5'-phosphate + H+ + H2O => 5-Amino-6-(5'-phosphoribosylamino)uracil + Ammonium | cytosol | 3.5.4.26 | - | -
5-amino-6-(5-phosphoribosylamino)uracil reductase | 5-Amino-6-(5'-phosphoribosylamino)uracil + H+ + NADPH => 5-Amino-6-(5'-phosphoribitylamino)uracil + NADP+ | cytosol | 1.1.1.193 | NQ492_RS15210 | -
Pyrimidine phosphatase | 5-Amino-6-(5'-phosphoribitylamino)uracil + H2O => 4-(1-D-Ribitylamino)-5-aminouracil + Phosphate | cytosol | 3.1.3.- | - | -
GTP diphosphokinase | ATP + GTP => AMP + Guanosine 3'-diphosphate 5'-triphosphate + H+ | cytosol | 2.7.6.5 | NQ492_RS06795 or NQ492_RS00045 | -
Guanosine 3'-diphosphate 5'-triphosphate 3'-diphosphatase | Guanosine 3'-diphosphate 5'-triphosphate + H2O => GTP + Diphosphate | cytosol | 3.1.7.2 | NQ492_RS00045 | -
1-hydroxy-2-methyl-2-(E)-butenyl 4-diphosphate reductase (ipdp) | H+ + 1-hydroxy-2-methyl-2-(E)-butenyl 4-diphosphate + NADH => H2O + Isopentenyl diphosphate + NAD+ | cytosol | 1.17.1.2 | NQ492_RS08110 or rpsA | -
3-methyl-2-oxobutanoate hydroxymethyltransferase | 3-Methyl-2-oxobutanoate + H2O + 5,10-Methylenetetrahydrofolate => 2-Dehydropantoate + 5,6,7,8-Tetrahydrofolate | cytosol | 2.1.2.11 | panB | -
2-dehydropantoate 2-reductase | 2-Dehydropantoate + H+ + NADPH => NADP+ + (R)-Pantoate | cytosol | 1.1.1.169 | - | -
NAD diphosphatase | H2O + NAD+ => AMP + 2 H+ + NMN | cytosol | 3.6.1.9 | ligA | -
Nicotinamide-nucleotide adenylyltransferase | ATP + H+ + NMN => NAD+ + Diphosphate | cytosol | 2.7.7.18 | NQ492_RS15980 | -
NAD kinase | ATP + NAD+ => ADP + H+ + NADP+ | cytosol | 2.7.1.23 | NQ492_RS04875 | -
NAD synthase (nh3) | ATP + Deamino-NAD+ + Ammonium => AMP + H+ + NAD+ + Diphosphate | cytosol | 6.3.1.5 | NQ492_RS12265 or NQ492_RS03505 | -
Nicotinamidase | H2O + Nicotinamide => Nicotinate + Ammonium | cytosol | 3.5.1.19 | - | -
Naphthoate synthase | O-Succinylbenzoyl-CoA => CoA + 1,4-Dihydroxy-2-naphthoate | cytosol | 4.1.3.36 | - | -
Pyridoxal kinase | ATP + Pyridoxal => ADP + H+ + Pyridoxal 5'-phosphate | cytosol | 2.7.1.35 | - | -
D-alanine transaminase | D-Alanine + Pyridoxal 5'-phosphate => Pyridoxamine 5'-phosphate + Pyruvate | cytosol | - | glyA | -
Hypothetical enyme | H2O + Pyridoxamine 5'-phosphate => Phosphate + Pyridoxamine | cytosol | 3.1.3.74 | NQ492_RS03730 | -
Pyridoxamine 5'-phosphate oxidase | H2O + O2 + Pyridoxamine 5'-phosphate => Hydrogen peroxide + Ammonium + Pyridoxal 5'-phosphate | cytosol | 1.4.3.5 | - | -
Alanine transaminase | L-Alanine + Pyridoxal 5'-phosphate => Pyridoxamine 5'-phosphate + Pyruvate | cytosol | - | glyA | -
Thiamine kinase | ATP + Thiamin => ADP + H+ + Thiamin monophosphate | cytosol | 2.7.1.89 | NQ492_RS00905 | -
Thiamine-phosphate kinase | ATP + Thiamin monophosphate => ADP + Thiamine diphosphate | cytosol | 2.7.4.16 | thiL | -
Thiamin pyrophosphatase | H2O + Thiamine diphosphate => H+ + Phosphate + Thiamin monophosphate | cytosol | 3.6.1.15 | WP_044054593.1 | -
Formaldehyde dehydrogenase | Hydroxymethylglutathione + NAD+ <=> S-Formylglutathione + H+ + NADH | cytosol | 1.1.1, 1.1.1.284 | - | -
S-Formylglutathione hydralase | S-Formylglutathione + H2O => Formate + Reduced glutathione + H+ | cytosol | 3.1.2.12 | NQ492_RS12550 or NQ492_RS15870 | -
Formaldehyde glutathione ligase (spontaneous) | Formaldehyde + Reduced glutathione <=> Hydroxymethylglutathione | cytosol | 4.4.1.22 | none (spontaneous) | -
Iron-sulfur cluster damage (peroxide, spontaneous) | 2 [4Fe-4S] iron-sulfur cluster + 2 H+ + Hydrogen peroxide => 2 [3Fe-4S] damaged iron-sulfur cluster + 2 Fe3+ + 2 H2O | cytosol | - | none (spontaneous) | -
Iron-sulfur cluster repair | [3Fe-4S] damaged iron-sulfur cluster + Fe2+ => [4Fe-4S] iron-sulfur cluster | cytosol | - | - | -

Subsystem: Cofactor and Prosthetic Group Biosynthesis